Organism: Bos taurus
Category: Metabolic
Propagated by homology from PW039382

## Reactions among these elements
1. Dihydroxyacetone phosphate + NADH => Glycerol 3-phosphate + NAD; catalysed by Glycerol-3-phosphate dehydrogenase [NAD(+)], cytoplasmic (GPD1)
2. Anteisoheneicosanoyl-CoA + Glycerol 3-phosphate => Coenzyme A + LysoPA(a-21:0/0:0); catalysed by Glycerol-3-phosphate acyltransferase (GNPAT)
3. LysoPA(a-21:0/0:0) + Isopentadecanoyl-CoA => Coenzyme A + PA(a-21:0/i-15:0); catalysed by 1-Acyl-sn-glycerol-3-phosphate acyltransferase (AGPAT1)
4. PA(a-21:0/i-15:0) + Water => DG(a-21:0/i-15:0/0:0) + Phosphate; catalysed by Phosphatidate phosphatase
5. DG(a-21:0/i-15:0/0:0) + Pentadecanoyl-CoA => TG(a-21:0/i-15:0/15:0) + Coenzyme A; catalysed by Diacylglycerol O-acyltransferase

## Proteins
Glycerol-3-phosphate dehydrogenase [NAD(+)], cytoplasmic (GPD1, Q5EA88)

## Metabolites
Anteisoheneicosanoyl-CoA; Coenzyme A; DG(a-21:0/i-15:0/0:0); Dihydroxyacetone phosphate; Glycerol 3-phosphate; Hydrogen Ion; Isopentadecanoyl-CoA; LysoPA(a-21:0/0:0); NAD; NADH; PA(a-21:0/i-15:0); Pentadecanoyl-CoA; Phosphate; TG(a-21:0/i-15:0/15:0); Water

## Summary
A triglyceride (TG, triacylglycerol, TAG, or triacylglyceride) is an ester derived from glycerol and three fatty acids. Triglycerides are the main constituents of body fat in humans and other animals, as well as vegetable fat. They are also present in the blood to enable the bidirectional transference of adipose fat and blood glucose from the liver, and are a major component of human skin oils. (Wikipedia) De novo biosynthesis of triglycerides is also known as the phosphatidic acid pathway, and it is mainly associated with the liver and adipose tissue. All membrane-localized enzymes are coloured dark green in the image. First, dihydroxyacetone phosphate (or glycerone phosphate) from glycolysis is used by the cytosolic enzyme glycerol-3-phosphate dehydrogenase [NAD(+)] to synthesize sn-glycerol 3-phosphate. Second, the mitochondrial outer membrane enzyme glycerol-3-phosphate acyltransferase esterifies an acyl-group to the sn-1 position of sn-glycerol 3-phosphate to form 1-acyl-sn-glycerol 3-phosphate (lysophosphatidic acid or LPA). The next three steps are localized to the endoplasmic reticulum membrane. The enzyme 1-acyl-sn-glycerol-3-phosphate acyltransferase converts LPA into phosphatidic acid (1,2-diacyl-sn-glycerol 3-phosphate) by esterifying an acyl-group to the sn-2 position of the glycerol backbone. Next, magnesium-dependent phosphatidate phosphatase catalyzes the conversion of phosphatidic acid into diacylglycerol. Last, the enzyme diacylglycerol O-acyltransferase synthesizes triacylglycerol from diacylglycerol and a fatty acyl-CoA.

Pathway: De Novo Triacylglycerol Biosynthesis TG(a-21:0/i-15:0/15:0) (PW164473)